One subsystem of Path2Models BMID000000142019, a genome-scale metabolic model of Deferribacter desulfuricans (strain DSM 14783 / JCM 11476 / NBRC 101012 / SSM1): 1 reaction and 1 gene.
The model assigns no subsystems; reactions are grouped by the KEGG pathway of their KEGG reaction, so a group may be only a fragment of its pathway. Arrows are two-way because the pipeline did not curate directions.

1. R05572, EC 3.8.1.-
   H2O + deisopropylatrazine ⇌ H(+) + Cl(-) + 4-amino-6-(ethylamino)-1,3,5-triazin-2-ol  (intracellular)
   Genes: MetaCyc_GJ90_1216_MONOMER

Subsystem: Atrazine degradation